lane122s000522_shovill (franciscozorrilla/soil_auxo): Arginine and proline metabolism
Organism: an organism or community that the file does not name
30 reactions and 40 genes.
The model file names no subsystems; reactions are grouped by the subsystem or pathway that their identifiers have in BiGG, VMH, KEGG or MetaCyc, so a group may be only a fragment of its pathway.

1. Acetylornithine transaminase, EC 2.6.1.11
   N2-Acetyl-L-ornithine + 2-Oxoglutarate <-> N-Acetyl-L-glutamate 5-semialdehyde + L-Glutamate  (cytosol)
   Genes: contig00001_478 or contig00002_244

2. N-acetyl-g-glutamyl-phosphate reductase, EC 1.2.1.38
   N-Acetyl-L-glutamate 5-semialdehyde + NADP+ + Phosphate <-> N-Acetyl-L-glutamyl 5-phosphate + H+ + NADPH  (cytosol)
   Genes: contig00001_475

3. N-acetylglutamate synthase, EC 2.3.1.1
   Acetyl-CoA + L-Glutamate -> N-Acetyl-L-glutamate + CoA + H+  (cytosol)
   Genes: contig00001_476 or contig00004_341

4. Acetylglutamate kinase, EC 2.7.2.8
   N-Acetyl-L-glutamate + ATP -> N-Acetyl-L-glutamyl 5-phosphate + ADP  (cytosol)
   Genes: contig00001_477

5. Glutamate 5-kinase, EC 2.7.2.11
   ATP + L-Glutamate -> ADP + L-Glutamate 5-phosphate  (cytosol)
   Genes: contig00002_273

6. Glutamate-5-semialdehyde dehydrogenase, EC 1.2.1.41
   L-Glutamate 5-phosphate + H+ + NADPH -> L-Glutamate 5-semialdehyde + NADP+ + Phosphate  (cytosol)
   Genes: contig00002_274

7. L-glutamate 5-semialdehyde dehydratase (spontaneous)
   L-Glutamate 5-semialdehyde -> 1-Pyrroline-5-carboxylate + H2O + H+  (cytosol)
   Genes: none (spontaneous)

8. 1-pyrroline-5-carboxylate dehydrogenase, EC 1.2.1.88, 1.5.1.12
   1-Pyrroline-5-carboxylate + 2 H2O + NAD+ -> L-Glutamate + H+ + NADH  (cytosol)
   Genes: contig00012_166

9. Ornithine transaminase, EC 2.6.1.13
   2-Oxoglutarate + Ornithine <-> L-Glutamate 5-semialdehyde + L-Glutamate  (cytosol)
   Genes: contig00002_244

10. Pyrroline-5-carboxylate reductase, EC 1.5.1.2
   1-Pyrroline-5-carboxylate + 2 H+ + NADPH -> NADP+ + L-Proline  (cytosol)
   Genes: contig00001_280 or contig00001_471 or contig00002_272 or contig00017_42

11. Ornithine cyclodeaminase, EC 4.3.1.12
   Ornithine <-> Ammonium + L-Proline  (cytosol)
   Genes: contig00004_269

12. Proline oxidase  L proline  NAD, EC 1.5.1.2, 1.5.99.8
   NAD+ + L-Proline -> 1-Pyrroline-5-carboxylate + 2 H+ + NADH  (cytosol)
   Genes: contig00008_112

13. Pyrroline-5-carboxylate reductase(nadh), EC 1.5.1.2, 1.5.99.8
   1-Pyrroline-5-carboxylate + 2 H+ + NADH -> NAD+ + L-Proline  (cytosol)
   Genes: contig00002_272

14. Adenosylmethionine decarboxylase, EC 4.1.1.50
   S-Adenosyl-L-methionine + H+ -> S-Adenosylmethioninamine + CO2  (cytosol)
   Genes: contig00001_50 or contig00009_56

15. Spermidine synthase, EC 2.5.1.16
   S-Adenosylmethioninamine + Putrescine -> 5-Methylthioadenosine + H+ + Spermidine  (cytosol)
   Genes: contig00014_8

16. Methylthioadenosine nucleosidase, EC 3.2.2.16, 3.2.2.9
   5-Methylthioadenosine + H2O -> 5-Methylthio-D-ribose + Adenine  (cytosol)
   Genes: contig00001_240 or contig00002_392

17. 5-methylthioribose kinase, EC 2.7.1.100
   5-Methylthio-D-ribose + ATP -> 5-Methylthio-5-deoxy-D-ribose 1-phosphate + ADP + H+  (cytosol)
   Genes: contig00001_576

18. 5-methylthioribose-1-phosphate isomerase, EC 5.3.1.23
   5-Methylthio-5-deoxy-D-ribose 1-phosphate <-> 5-Methylthio-5-deoxy-D-ribulose 1-phosphate  (cytosol)
   Genes: contig00001_577 or contig00012_128

19. 5-Methylthio-5-deoxy-D-ribulose 1-phosphate dehydratase, EC 4.2.1.109
   5-Methylthio-5-deoxy-D-ribulose 1-phosphate -> 2,3-diketo-5-methylthio-1-phosphopentane + H2O  (cytosol)
   Genes: contig00001_571

20. Aminopeptidase (pro-gly)
   H2O + L-Prolinylglycine -> Glycine + L-Proline  (cytosol)
   Genes: contig00002_762 or contig00008_28

21. Argininosuccinate synthase, EC 6.3.4.5
   L-Aspartate + ATP + L-Citrulline -> AMP + N(omega)-(L-Arginino)succinate + H+ + Diphosphate  (cytosol)
   Genes: contig00010_1

22. Argininosuccinate lyase, EC 4.3.2.1
   N(omega)-(L-Arginino)succinate <-> L-Arginine + Fumarate  (cytosol)
   Genes: contig00001_2 or contig00005_164

23. Arginine decarboxylase, EC 4.1.1.19
   L-Arginine + H+ -> Agmatine + CO2  (cytosol)
   Genes: contig00001_651

24. Agmatinase, EC 3.5.3.11
   Agmatine + H2O -> Putrescine + Urea  (cytosol)
   Genes: contig00014_7

25. Putrescine Transaminase, EC 2.6.1.29, 2.6.1.82
   2-Oxoglutarate + Putrescine -> 4-Aminobutanal + L-Glutamate  (cytosol)
   Genes: contig00002_854 or contig00003_405

26. Aminobutyraldehyde dehydrogenase, EC 1.2.1.-, 1.2.1.19, 1.2.1.3
   4-Aminobutanal + H2O + NAD+ -> 4-Aminobutanoate + 2 H+ + NADH  (cytosol)
   Genes: contig00005_159

27. 4-aminobutyrate transaminase, EC 2.6.1.19
   4-Aminobutanoate + 2-Oxoglutarate -> L-Glutamate + Succinic semialdehyde  (cytosol)
   Genes: contig00002_854 or contig00011_109 or contig00012_151

28. Succinate-semialdehyde dehydrogenase (NAD), EC 1.2.1.16, 1.2.1.24
   H2O + NAD+ + Succinic semialdehyde -> 2 H+ + NADH + Succinate  (cytosol)
   Genes: contig00011_105 or contig00012_149

29. Succinate-semialdehyde dehydrogenase (NADP), EC 1.2.1.16, 1.2.1.79
   H2O + NADP+ + Succinic semialdehyde -> 2 H+ + NADPH + Succinate  (cytosol)
   Genes: contig00011_105 or contig00012_149

30. Carbamoyl-phosphate synthase (glutamine-hydrolysing), EC 6.3.5.5
   2 ATP + L-Glutamine + H2O + Bicarbonate -> 2 ADP + Carbamoyl phosphate + L-Glutamate + 2 H+ + Phosphate  (cytosol)
   Genes: contig00001_725 and contig00001_726

Genes: contig00002_854, contig00011_109, contig00012_151, contig00005_159, contig00001_477, contig00001_476, contig00004_341, contig00001_478, contig00002_244, contig00001_50, contig00009_56, contig00014_7, contig00001_475, contig00002_762, contig00008_28, contig00001_651, contig00001_2, contig00005_164, contig00010_1, contig00001_725, contig00001_726, contig00002_274, contig00002_273, contig00001_571, contig00001_240, contig00002_392, contig00001_577, contig00012_128, contig00001_576, contig00004_269, contig00012_166, contig00001_280, contig00001_471, contig00002_272, contig00017_42, contig00008_112, contig00003_405, contig00014_8, contig00011_105, contig00012_149